Lactobacillus casei CRF28 (Tjmoutinho/Lactobacillus): Phenylalanine, tyrosine and tryptophan biosynthesis
Organism: Lacticaseibacillus casei CRF28
7 reactions and 9 genes.
The model file names no subsystems; reactions are grouped by the subsystem or pathway that their identifiers have in BiGG, VMH, KEGG or MetaCyc, so a group may be only a fragment of its pathway.

reaction | equation | compartment | EC | gene rule | PMID
Shikimate:NADP+ 3-oxidoreductase | NADP + Shikimate ⇌ NADPH + H+ + 3-Dehydroshikimate | cytosol | 1.1.1.25, 1.1.1.282 | 1051654_._3_._peg_._366 or 1051654_._3_._peg_._368 | -
L-arogenate:2-oxoglutarate aminotransferase | Oxaloacetate + Pretyrosine ⇌ L-Aspartate + Prephenate | cytosol | 2.6.1.57, 2.6.1.78 | 1051654_._3_._peg_._2324 or 1051654_._3_._peg_._734 | -
N-(5-Phospho-D-ribosyl)anthranilate:pyrophosphate phosphoribosyl-transferase | Anthranilate + PRPP → PPi + H+ + N-5-phosphoribosyl-anthranilate | cytosol | 2.4.2.18 | 1051654_._3_._peg_._35 | -
N-(5-Phospho-beta-D-ribosyl)anthranilate ketol-isomerase | N-5-phosphoribosyl-anthranilate ⇌ 1-(2-carboxyphenylamino)-1-deoxyribulose 5-phosphate | cytosol | 5.3.1.24 | 1051654_._3_._peg_._32 | -
1-(2-Carboxyphenylamino)-1-deoxy-D-ribulose-5-phosphate carboxy-lyase(cyclizing) | H+ + 1-(2-carboxyphenylamino)-1-deoxyribulose 5-phosphate → H2O + CO2 + Indoleglycerol phosphate | cytosol | 4.1.1.48 | 1051654_._3_._peg_._34 | -
(1S,2R)-1-C-(indol-3-yl)glycerol 3-phosphate D-glyceraldehyde-3-phosphate-lyase | Indoleglycerol phosphate ⇌ Glyceraldehyde3-phosphate + indol | cytosol | 4.1.2.8, 4.2.1.20 | 1051654_._3_._peg_._30 and 1051654_._3_._peg_._31 | -
L-serine hydro-lyase (adding indole; L-tryptophan-forming) | L-Serine + indol → H2O + L-Tryptophan | cytosol | 4.2.1.122, 4.2.1.20 | 1051654_._3_._peg_._30 and 1051654_._3_._peg_._31 | -